One subsystem of 1952413.0 (lanl/friendlyNets), a genome-scale metabolic model of Ruminococcaceae bacterium UBA6392: 6 reactions and 18 genes.
The model file names no subsystems; reactions are grouped by the subsystem or pathway that their identifiers have in BiGG, VMH, KEGG or MetaCyc, so a group may be only a fragment of its pathway.

- Maltose + Phosphate <-> beta-D-Glucose 1-phosphate + D-Glucose in the cytosol. Maltose:phosphate 1-beta-D-glucosyltransferase (EC 2.4.1.8), encoded by MCX7657090.1 or MCX7657754.1.
- Phosphate + CELB <-> D-Glucose + Glucose-1-phosphate in the cytosol. cellobiose:phosphate alpha-D-glucosyltransferase (EC 2.4.1.20), encoded by MCX7657388.1 or MCX7657940.1.
- ATP + Glucose-1-phosphate -> ADPglucose + PPi in the cytosol. ATP:alpha-D-glucose-1-phosphate adenylyltransferase (EC 2.7.7.27), encoded by (MCX7658142.1 or MCX7658562.1) and MCX7658561.1.
- Phosphate + Sucrose <-> D-Fructose + Glucose-1-phosphate in the cytosol. sucrose:phosphate alpha-D-glucosyltransferase (EC 2.4.1.7), encoded by MCX7658570.1.
- H2O + 6-Phosphosucrose <-> D-glucose-6-phosphate + D-Fructose in the cytosol. Sucrose 6-phosphate fructohydrolase (EC 3.2.1.26), encoded by MCX7658571.1.
- CELB + H2O -> 2 D-Glucose in the cytosol. cellobiose glucohydrolase (EC 3.2.1.21, 3.2.1.74), encoded by MCX7658257.1 or MCX7657926.1 or MCX7657902.1 or MCX7657391.1 or MCX7658576.1 or MCX7658610.1 or MCX7658743.1 or MCX7657418.1 or MCX7658441.1.

Genes: MCX7658142.1, MCX7658562.1, MCX7658561.1, MCX7657090.1, MCX7657754.1, MCX7658571.1, MCX7658257.1, MCX7657926.1, MCX7657902.1, MCX7657391.1, MCX7658576.1, MCX7658610.1, MCX7658743.1, MCX7657418.1, MCX7658441.1, MCX7658570.1, MCX7657388.1, MCX7657940.1

Subsystem: Starch and sucrose metabolism